One subsystem of GCA_040096145.1 (dienerlab/2026_strain_course), a genome-scale metabolic model of an organism or community that the file does not name: 3 reactions and 4 genes.

- 2-Oxoglutarate + L-Cysteine ⇌ L-Glutamate + Mercaptopyruvate in the cytosol. L-Cysteine:2-oxoglutarate aminotransferase (EC 2.6.1.1, 2.6.1.57, 2.6.1.27), encoded by JBBMFH010000002_1_30 or JBBMFH010000024_1_46 or JBBMFH010000030_1_14. KEGG R00895, R00896; MetaNetX MNXR96990.
- Mercaptopyruvate + HCN ⇌ H+ + Pyruvate + Thiocyanate in the cytosol. 3-mercaptopyruvate:cyanide sulfurtransferase (EC 2.8.1.2), encoded by JBBMFH010000015_1_57. MetaNetX MNXR101422.
- HCN + Thioglycol ⇌ H+ + Ethanol + Thiocyanate in the cytosol. Mercaptoethanol:cyanide sulfurtransferase (EC 2.8.1.2), encoded by JBBMFH010000015_1_57.

Subsystem: L-cysteine degradation III